Cardiolipin Biosynthesis CL(i-13:0/a-17:0/i-21:0/i-18:0) (SMP0056192, PW057110)

Organism: Homo sapiens
Category: Disease

Reactions
1. NADH + Dihydroxyacetone phosphate + Hydrogen Ion => NAD + Glycerol 3-phosphate; enzyme: Glycerol-3-phosphate dehydrogenase [NAD(+)], cytoplasmic (GPD1)
2. Isotridecanoyl-CoA + Glycerol 3-phosphate => Coenzyme A + LPA(i-13:0/0:0); enzyme: Glycerol-3-phosphate acyltransferase 1, mitochondrial (GPAM)
3. Anteisoheptadecanoyl-CoA + LPA(i-13:0/0:0) => Coenzyme A + PA(i-13:0/a-17:0); enzyme: 1-acyl-sn-glycerol-3-phosphate acyltransferase epsilon (AGPAT5)
4. Cytidine triphosphate + PA(i-13:0/a-17:0) => CDP-DG(i-13:0/a-17:0) + Pyrophosphate; enzyme: Phosphatidate cytidylyltransferase 2 (CDS2); EC 2.7.7.41
5. CDP-DG(i-13:0/a-17:0) + Glycerol 3-phosphate => Cytidine monophosphate + PGP(i-13:0/a-17:0); enzyme: CDP-diacylglycerol--glycerol-3-phosphate 3-phosphatidyltransferase, mitochondrial (PGS1); EC 2.7.8.5
6. Water + PGP(i-13:0/a-17:0) => PG(i-13:0/a-17:0) + Phosphate; enzyme: Phosphatidylglycerophosphatase and protein-tyrosine phosphatase 1 (PTPMT1)
7. PG(i-13:0/a-17:0) + CDP-DG(i-21:0/i-18:0) => Cytidine monophosphate + CL(i-13:0/a-17:0/i-21:0/i-18:0); enzyme: Cardiolipin synthase (CRLS1)

Linked pathways
Glycolysis via Dihydroxyacetone phosphate

Proteins
Phosphatidate cytidylyltransferase 2 (CDS2, O95674); Cardiolipin synthase (CRLS1, Q9UJA2); CDP-diacylglycerol--glycerol-3-phosphate 3-phosphatidyltransferase, mitochondrial (PGS1, Q32NB8); Glycerol-3-phosphate acyltransferase 1, mitochondrial (GPAM, Q9HCL2); Glycerol-3-phosphate dehydrogenase [NAD(+)], cytoplasmic (GPD1, P21695); Phosphatidylglycerophosphatase and protein-tyrosine phosphatase 1 (PTPMT1, Q8WUK0); 1-acyl-sn-glycerol-3-phosphate acyltransferase epsilon (AGPAT5, Q9NUQ2)

Metabolites
Anteisoheptadecanoyl-CoA; CDP-DG(i-13:0/a-17:0); CDP-DG(i-21:0/i-18:0); CL(i-13:0/a-17:0/i-21:0/i-18:0); Coenzyme A; Cytidine monophosphate; Cytidine triphosphate; Dihydroxyacetone phosphate; Glycerol 3-phosphate; Hydrogen Ion; Isotridecanoyl-CoA; LPA(i-13:0/0:0); NAD; NADH; PA(i-13:0/a-17:0); PG(i-13:0/a-17:0); PGP(i-13:0/a-17:0); Phosphate; Pyrophosphate; Water

Description
Cardiolipin (CL) is an important component of the inner mitochondrial membrane where it constitutes about 20% of the total lipid composition. It is essential for the optimal function of numerous enzymes that are involved in mitochondrial energy metabolism. (Wikipedia) Cardiolipin biosynthesis occurs mainly in the mitochondria, but there also exists an alternative synthesis route for CDP-diacylglycerol that takes place in the endoplasmic reticulum. This second route may supplement this pathway. All membrane-localized enzymes are coloured dark green in the image. First, dihydroxyacetone phosphate (or glycerone phosphate) from glycolysis is used by the cytosolic enzyme glycerol-3-phosphate dehydrogenase [NAD(+)] to synthesize sn-glycerol 3-phosphate. Second, the mitochondrial outer membrane enzyme glycerol-3-phosphate acyltransferase esterifies an acyl-group to the sn-1 position of sn-glycerol 3-phosphate to form 1-acyl-sn-glycerol 3-phosphate (lysophosphatidic acid or LPA). Third, the enzyme 1-acyl-sn-glycerol-3-phosphate acyltransferase converts LPA into phosphatidic acid (PA or 1,2-diacyl-sn-glycerol 3-phosphate) by esterifying an acyl-group to the sn-2 position of the glycerol backbone. PA is then transferred to the inner mitochondrial membrane to continue cardiolipin synthesis. Fourth, magnesium-dependent phosphatidate cytidylyltransferase catalyzes the conversion of PA into CDP-diacylglycerol. Fifth, CDP-diacylglycerol--glycerol-3-phosphate 3-phosphatidyltransferase synthesizes phosphatidylglycerophosphate (PGP). Sixth, phosphatidylglycerophosphatase and protein-tyrosine phosphatase dephosphorylates PGP to form phosphatidylglycerol (PG). Last, cardiolipin synthase catalyzes the synthesis of cardiolipin by transferring a phosphatidyl group from a second CDP-diacylglycerol to PG. It requires a divalent metal cation cofactor. Newly synthesized cardiolipins undergo remodeling, a process carried out by the enzyme tafazzin. A mutated tafazzin gene disrupts this post-synthetic remodeling and causes Barth syndrome (BTHS), an X-linked human disease (PMID: 16973164). BTHS patients seem to lack acyl specificity and consequently, many potential cardiolipin species can exist (PMID: 16226238).

References
PMID 16678169, PMID 21173190, PMID 22409430, PMID 18238778, PMID 16460752, PMID 24549054, PMID 7772607, PMID 14702039, PMID 17974005